Lipoic acid metabolism - Yersinia enterocolitica subsp. palearctica 105.5R(r) (serotype:O:9)
KEGG pathway yep00785
Organism: Yersinia enterocolitica subsp. palearctica 105.5R(r) (serotype:O:9) (Prokaryotes > Bacteria > Enterobacteria > Yersinia)
Projected from a reference pathway through KEGG orthologs, so not all of it need apply to this organism.
Class: Metabolism > Metabolism of cofactors and vitamins

[Pyruvate oxidation, pyruvate => acetyl-CoA (module M00307, complete in this genome)]
1. Pyruvate + Thiamin diphosphate => 2-(alpha-Hydroxyethyl)thiamine diphosphate. Pyruvate + Thiamin diphosphate <=> 2-(alpha-Hydroxyethyl)thiamine diphosphate + CO2 (R00014, EC 1.2.4.1). Catalysed by pyruvate dehydrogenase E1 component: YE105_C0813.
2. 2-(alpha-Hydroxyethyl)thiamine diphosphate + Enzyme N6-(lipoyl)lysine <=> [Dihydrolipoyllysine-residue acetyltransferase] S-acetyldihydrolipoyllysine + Thiamin diphosphate (R03270, EC 1.2.4.1). Catalysed by pyruvate dehydrogenase E1 component: YE105_C0813.
3. [Dihydrolipoyllysine-residue acetyltransferase] S-acetyldihydrolipoyllysine => Acetyl-CoA + Enzyme N6-(dihydrolipoyl)lysine. Acetyl-CoA + Enzyme N6-(dihydrolipoyl)lysine <=> CoA + [Dihydrolipoyllysine-residue acetyltransferase] S-acetyldihydrolipoyllysine (R02569, EC 2.3.1.12). Catalysed by pyruvate dehydrogenase E2 component (dihydrolipoyllysine-residue acetyltransferase): YE105_C0814.
* Alternative to steps 1-3: Pyruvate => Acetyl-CoA. Pyruvate + CoA + NAD+ <=> Acetyl-CoA + CO2 + NADH + H+ (R00209, EC 1.2.1.104). Catalysed by pyruvate dehydrogenase E1 component: YE105_C0813; dihydrolipoyl dehydrogenase: YE105_C0815, YE105_C0130; pyruvate dehydrogenase E2 component (dihydrolipoyllysine-residue acetyltransferase): YE105_C0814. Alternatively: 2 Reduced ferredoxin + Acetyl-CoA + CO2 + 2 H+ <=> 2 Oxidized ferredoxin + Pyruvate + CoA (R01196, EC 1.2.7.1). Catalysed by pyruvate-ferredoxin/flavodoxin oxidoreductase: YE105_C2086. Alternatively: Pyruvate + CoA + Oxidized flavodoxin <=> Acetyl-CoA + CO2 + Reduced flavodoxin (R10866, EC 1.2.8.1). Catalysed by pyruvate-ferredoxin/flavodoxin oxidoreductase: YE105_C2086.
4. Enzyme N6-(dihydrolipoyl)lysine <=> Enzyme N6-(lipoyl)lysine. Enzyme N6-(dihydrolipoyl)lysine + NAD+ <=> Enzyme N6-(lipoyl)lysine + NADH + H+ (R07618, EC 1.8.1.4). Catalysed by dihydrolipoyl dehydrogenase: YE105_C0815, YE105_C0130.

[Lipoic acid biosynthesis, plants and bacteria, octanoyl-ACP => dihydrolipoyl-E2/H (module M00881, complete in this genome)]
1. Octanoyl-[acp] => [Lipoyl-carrier protein E2]-N6-octanoyl-L-lysine. Octanoyl-[acp] + Lipoyl-carrier protein E2 <=> [Lipoyl-carrier protein E2]-N6-octanoyl-L-lysine + Acyl-carrier protein (R12427, EC 2.3.1.181). Catalysed by lipoyl(octanoyl) transferase: YE105_C1230.
2. [Lipoyl-carrier protein E2]-N6-octanoyl-L-lysine => Enzyme N6-(dihydrolipoyl)lysine. [Lipoyl-carrier protein E2]-N6-octanoyl-L-lysine + [Fe-S] cluster scaffold protein carrying a [4Fe-4S]2+ cluster + 2 S-Adenosyl-L-methionine + 2 Reduced [2Fe-2S] ferredoxin + 8 H+ <=> Enzyme N6-(dihydrolipoyl)lysine + [Fe-S] cluster scaffold protein + 2 Hydrogen sulfide + 4 Fe2+ + 2 L-Methionine + 2 5'-Deoxyadenosine + 2 Oxidized [2Fe-2S] ferredoxin (R12423, EC 2.8.1.8). Catalysed by lipoyl synthase: YE105_C1229.
3. From the substrate of step 1: Octanoyl-[acp] => [Glycine cleavage system H]-N6-octanoyl-L-lysine. Octanoyl-[acp] + Glycine cleavage system H <=> [Glycine cleavage system H]-N6-octanoyl-L-lysine + Acyl-carrier protein (R12428, EC 2.3.1.181). Catalysed by lipoyl(octanoyl) transferase: YE105_C1230.
4. [Glycine cleavage system H]-N6-octanoyl-L-lysine => Dihydrolipoylprotein. [Glycine cleavage system H]-N6-octanoyl-L-lysine + [Fe-S] cluster scaffold protein carrying a [4Fe-4S]2+ cluster + 2 S-Adenosyl-L-methionine + 2 Reduced [2Fe-2S] ferredoxin + 8 H+ <=> Dihydrolipoylprotein + [Fe-S] cluster scaffold protein + 2 Hydrogen sulfide + 4 Fe2+ + 2 L-Methionine + 2 5'-Deoxyadenosine + 2 Oxidized [2Fe-2S] ferredoxin (R12424, EC 2.8.1.8). Catalysed by lipoyl synthase: YE105_C1229.

[Glycine cleavage system (module M00621, complete in this genome)]
1. Glycine + Lipoylprotein <=> [Protein]-S8-aminomethyldihydrolipoyllysine + CO2 (R03425, EC 1.4.4.2). Catalysed by glycine cleavage system P protein (glycine dehydrogenase): YE105_C0871.
2. [Protein]-S8-aminomethyldihydrolipoyllysine + Tetrahydrofolate <=> Dihydrolipoylprotein + 5,10-Methylenetetrahydrofolate + Ammonia (R04125, EC 2.1.2.10). Catalysed by glycine cleavage system T protein (aminomethyltransferase): YE105_C0869.
3. Dihydrolipoylprotein <=> Lipoylprotein. Dihydrolipoylprotein + NAD+ <=> Lipoylprotein + NADH + H+ (R03815, EC 1.8.1.4). Catalysed by dihydrolipoyl dehydrogenase: YE105_C0815, YE105_C0130.
4. From the substrate of step 2: Glycine + Tetrahydrofolate => Ammonia + 5,10-Methylenetetrahydrofolate. Glycine + Tetrahydrofolate + NAD+ <=> 5,10-Methylenetetrahydrofolate + Ammonia + CO2 + NADH + H+ (R01221, EC 1.4.1.27). Catalysed by glycine cleavage system P protein (glycine dehydrogenase): YE105_C0871; dihydrolipoyl dehydrogenase: YE105_C0815, YE105_C0130; glycine cleavage system T protein (aminomethyltransferase): YE105_C0869; glycine cleavage system H protein: YE105_C0870.

[Further reactions]
* 2-Oxoglutarate + Thiamin diphosphate => 3-Carboxy-1-hydroxypropyl-ThPP. 2-Oxoglutarate + Thiamin diphosphate <=> 3-Carboxy-1-hydroxypropyl-ThPP + CO2 (R00621, EC 1.2.4.2). Catalysed by 2-oxoglutarate dehydrogenase E1 component: YE105_C1296.
* 3-Carboxy-1-hydroxypropyl-ThPP + Enzyme N6-(lipoyl)lysine <=> [Dihydrolipoyllysine-residue succinyltransferase] S-succinyldihydrolipoyllysine + Thiamin diphosphate (R03316, EC 1.2.4.2). Catalysed by 2-oxoglutarate dehydrogenase E1 component: YE105_C1296.
* [Dihydrolipoyllysine-residue succinyltransferase] S-glutaryldihydrolipoyllysine => Enzyme N6-(dihydrolipoyl)lysine + Glutaryl-CoA. Glutaryl-CoA + Enzyme N6-(dihydrolipoyl)lysine <=> CoA + [Dihydrolipoyllysine-residue succinyltransferase] S-glutaryldihydrolipoyllysine (R02571, EC 2.3.1.61). Catalysed by 2-oxoglutarate dehydrogenase E2 component (dihydrolipoamide succinyltransferase): YE105_C1297.
* [Dihydrolipoyllysine-residue succinyltransferase] S-succinyldihydrolipoyllysine => Succinyl-CoA + Enzyme N6-(dihydrolipoyl)lysine. Succinyl-CoA + Enzyme N6-(dihydrolipoyl)lysine <=> CoA + [Dihydrolipoyllysine-residue succinyltransferase] S-succinyldihydrolipoyllysine (R02570, EC 2.3.1.61). Catalysed by 2-oxoglutarate dehydrogenase E2 component (dihydrolipoamide succinyltransferase): YE105_C1297.
* (R)-Lipoate => Lipoyl-AMP. ATP + (R)-Lipoate <=> Diphosphate + Lipoyl-AMP (R07770, EC 6.3.1.20). Catalysed by lipoate---protein ligase: YE105_C2009.
* Octanoic acid => [Lipoyl-carrier protein E2]-N6-octanoyl-L-lysine. ATP + Octanoic acid + Lipoyl-carrier protein E2 <=> [Lipoyl-carrier protein E2]-N6-octanoyl-L-lysine + AMP + Diphosphate (R12429, EC 6.3.1.20). Catalysed by lipoate---protein ligase: YE105_C2009.
* (R)-Lipoate => Lipoylprotein. ATP + (R)-Lipoate + Glycine cleavage system H <=> Lipoylprotein + AMP + Diphosphate (R12433, EC 6.3.1.20). Catalysed by lipoate---protein ligase: YE105_C2009.
* Dihydrolipoate => Dihydrolipoyl-AMP. ATP + Dihydrolipoate <=> Dihydrolipoyl-AMP + Diphosphate (R12434). Catalysed by lipoate---protein ligase: YE105_C2009.
* (R)-Lipoate => Enzyme N6-(lipoyl)lysine. ATP + (R)-Lipoate + Lipoyl-carrier protein E2 <=> Enzyme N6-(lipoyl)lysine + AMP + Diphosphate (R12449, EC 6.3.1.20). Catalysed by lipoate---protein ligase: YE105_C2009.

[Modules complete in this genome]
* Glycine cleavage system (M00621)
* Pyruvate oxidation, pyruvate => acetyl-CoA (M00307)
* Lipoic acid biosynthesis, plants and bacteria, octanoyl-ACP => dihydrolipoyl-E2/H (M00881)
